One subsystem of zebraGEM2_model (sysbiolux/IDARE-QuickStart), a genome-scale metabolic model of an organism or community that the file does not name: 9 reactions and 102 genes.
The model file names no subsystems; reactions are grouped by the subsystem or pathway that their identifiers have in BiGG, VMH, KEGG or MetaCyc, so a group may be only a fragment of its pathway.

1. NADPH:oxidized-thioredoxin oxidoreductase [cytosol], EC 1.6.4.5, 1.8.1.9
   proton + Nicotinamide adenine dinucleotide phosphate - reduced + Oxidized thioredoxin => Nicotinamide adenine dinucleotide phosphate + Reduced thioredoxin  (cytoplasm)
   Genes: txnrd1

2. Complex II reaction for respiratory chain [mitochondria]
   Flavin adenine dinucleotide reduced + Ubiquinone => Flavin adenine dinucleotide oxidized + Ubiquinol  (mitochondrial matrix)
   Genes: (etfdh and etfb and etfa) or (etfa and etfb)

3. inorganic diphosphatase [mitochondria], EC 3.6.1.1
   H2O + Diphosphate => H+ + 2 Phosphate  (mitochondrial matrix)
   Genes: ppa2

4. NADH dehydrogenase [mitochondria]
   5 H+ [mitochondrial matrix] + Nicotinamide adenine dinucleotide - reduced [mitochondrial matrix] + Ubiquinone [mitochondrial matrix] => 4 H+ [Golgi apparatus lumen] + Nicotinamide adenine dinucleotide [mitochondrial matrix] + Ubiquinol [mitochondrial matrix]
   Genes: (ND1 and ND2 and ND3 and ND4 and ND4L and ND5 and ND6 and ndufa2 and ndufa3 and ndufa4 and ndufa5 and ndufa6 and ndufa7 and ndufa8 and ndufa9a and ndufa10 and ndufab1b and ndufb2 and ndufb3 and ndufb4 and ndufb5 and ndufb6 and ndufb7 and ndufb8 and ndufb9 and ndufb10 and si:ch211-235e9.6 and ndufc2 and ndufs1 and ndufs2 and ndufs3 and ndufv1 and ndufs4 and ndufs5 and ndufs6 and ndufs8b and ndufv2 and ndufv3 and tusc3 and ndufa13 and ndufb11 and ndufa12 and ndufa11 and ndufs7) or (ND1 and ND2 and ND3 and ND4 and ND4L and ND5 and ND6 and ndufa2 and ndufa3 and ndufa4 and ndufa5 and ndufa6 and ndufa7 and ndufa8 and ndufa9a and ndufa10 and ndufab1a and ndufb2 and ndufb3 and ndufb4 and ndufb5 and ndufb6 and ndufb7 and ndufb8 and ndufb9 and ndufb10 and si:ch211-235e9.6 and ndufc2 and ndufs1 and ndufs2 and ndufs3 and ndufv1 and ndufs4 and ndufs5 and ndufs6 and ndufs8b and ndufv2 and ndufv3 and tusc3 and ndufa13 and ndufb11 and ndufa12 and ndufa11 and ndufs7) or (ND1 and ND2 and ND3 and ND4 and ND4L and ND5 and ND6 and ndufa2 and ndufa3 and ndufa4 and ndufa5 and ndufa6 and ndufa7 and ndufa8 and ndufa9a and ndufa10 and ndufab1a and ndufb2 and ndufb3 and ndufb4 and ndufb5 and ndufb6 and ndufb7 and ndufb8 and ndufb9 and ndufb10 and si:ch211-235e9.6 and ndufc2 and ndufs1 and ndufs2 and ndufs3 and ndufv1 and ndufs4 and ndufs5 and ndufs6 and ndufs8a and ndufv2 and ndufv3 and tusc3 and ndufa13 and ndufb11 and ndufa12 and ndufa11 and ndufs7) or (ND1 and ND2 and ND3 and ND4 and ND4L and ND5 and ND6 and ndufa2 and ndufa3 and ndufa4 and ndufa5 and ndufa6 and ndufa7 and ndufa8 and ndufa9a and ndufa10 and ndufab1b and ndufb2 and ndufb3 and ndufb4 and ndufb5 and ndufb6 and ndufb7 and ndufb8 and ndufb9 and ndufb10 and si:ch211-235e9.6 and ndufc2 and ndufs1 and ndufs2 and ndufs3 and ndufv1 and ndufs4 and ndufs5 and ndufs6 and ndufs8a and ndufv2 and ndufv3 and tusc3 and ndufa13 and ndufb11 and ndufa12 and ndufa11 and ndufs7)

5. ATP synthase (four protons for one ATP) [mitochondria], EC 3.6.3.14
   4 H+ [Golgi apparatus lumen] + ADP [mitochondrial matrix] + Phosphate [mitochondrial matrix] => H2O [mitochondrial matrix] + 3 H+ [mitochondrial matrix] + ATP [mitochondrial matrix]
   Genes: (atp5l and atp5ib and zgc:163069 and atp5o and atp5j and atp5f1 and atp5c1 and atp5d and ATP6 and atp5g3b and atp5a1 and ATP8 and atp5h and atp5e and atp5s) or (atp5l and atp5ib and zgc:163069 and atp5o and atp5j and atp5f1 and atp5c1 and atp5d and ATP6 and atp5a1 and atp5g3a and ATP8 and atp5h and atp5e and atp5s) or (atp5l and atp5ib and zgc:163069 and atp5o and atp5j and atp5f1 and atp5c1 and atp5d and ATP6 and atp5a1 and ATP8 and atp5h and atp5g1 and atp5e and atp5s) or (atp5l and atp5ib and zgc:163069 and atp5o and atp5f1 and atp5c1 and atp5j2 and atp5d and ATP6 and atp5g3b and atp5a1 and ATP8 and atp5h and atp5e and atp5s) or (atp5l and atp5ib and zgc:163069 and atp5o and atp5f1 and atp5c1 and atp5j2 and atp5d and ATP6 and atp5a1 and atp5g3a and ATP8 and atp5h and atp5e and atp5s) or (atp5l and atp5ib and zgc:163069 and atp5o and atp5f1 and atp5c1 and atp5j2 and atp5d and ATP6 and atp5a1 and ATP8 and atp5h and atp5g1 and atp5e and atp5s) or (atp5l and atp5ib and atp5o and atp5j and atp5f1 and atp5c1 and atp5d and ATP6 and atp5g3b and atp5a1 and ATP8 and atp5b and atp5h and atp5e and atp5s) or (atp5l and atp5ib and atp5o and atp5j and atp5f1 and atp5c1 and atp5d and ATP6 and atp5a1 and atp5g3a and ATP8 and atp5b and atp5h and atp5e and atp5s) or (atp5l and atp5ib and atp5o and atp5j and atp5f1 and atp5c1 and atp5d and ATP6 and atp5a1 and ATP8 and atp5b and atp5h and atp5g1 and atp5e and atp5s) or (atp5l and atp5ib and atp5o and atp5f1 and atp5c1 and atp5j2 and atp5d and ATP6 and atp5g3b and atp5a1 and ATP8 and atp5b and atp5h and atp5e and atp5s) or (atp5l and atp5ib and atp5o and atp5f1 and atp5c1 and atp5j2 and atp5d and ATP6 and atp5a1 and atp5g3a and ATP8 and atp5b and atp5h and atp5e and atp5s) or (atp5l and atp5ib and atp5o and atp5f1 and atp5c1 and atp5j2 and atp5d and ATP6 and atp5a1 and ATP8 and atp5b and atp5h and atp5g1 and atp5e and atp5s) or (atp5l and zgc:163069 and atp5o and atp5j and atp5f1 and atp5ia and atp5c1 and atp5d and ATP6 and atp5g3b and atp5a1 and ATP8 and atp5h and atp5e and atp5s) or (atp5l and zgc:163069 and atp5o and atp5j and atp5f1 and atp5ia and atp5c1 and atp5d and ATP6 and atp5a1 and atp5g3a and ATP8 and atp5h and atp5e and atp5s) or (atp5l and zgc:163069 and atp5o and atp5j and atp5f1 and atp5ia and atp5c1 and atp5d and ATP6 and atp5a1 and ATP8 and atp5h and atp5g1 and atp5e and atp5s) or (atp5l and zgc:163069 and atp5o and atp5f1 and atp5ia and atp5c1 and atp5j2 and atp5d and ATP6 and atp5g3b and atp5a1 and ATP8 and atp5h and atp5e and atp5s) or (atp5l and zgc:163069 and atp5o and atp5f1 and atp5ia and atp5c1 and atp5j2 and atp5d and ATP6 and atp5a1 and atp5g3a and ATP8 and atp5h and atp5e and atp5s) or (atp5l and zgc:163069 and atp5o and atp5f1 and atp5ia and atp5c1 and atp5j2 and atp5d and ATP6 and atp5a1 and ATP8 and atp5h and atp5g1 and atp5e and atp5s) or (atp5l and atp5o and atp5j and atp5f1 and atp5ia and atp5c1 and atp5d and ATP6 and atp5g3b and atp5a1 and ATP8 and atp5b and atp5h and atp5e and atp5s) or (atp5l and atp5o and atp5j and atp5f1 and atp5ia and atp5c1 and atp5d and ATP6 and atp5a1 and atp5g3a and ATP8 and atp5b and atp5h and atp5e and atp5s) or (atp5l and atp5o and atp5j and atp5f1 and atp5ia and atp5c1 and atp5d and ATP6 and atp5a1 and ATP8 and atp5b and atp5h and atp5g1 and atp5e and atp5s) or (atp5l and atp5o and atp5f1 and atp5ia and atp5c1 and atp5j2 and atp5d and ATP6 and atp5g3b and atp5a1 and ATP8 and atp5b and atp5h and atp5e and atp5s) or (atp5l and atp5o and atp5f1 and atp5ia and atp5c1 and atp5j2 and atp5d and ATP6 and atp5a1 and atp5g3a and ATP8 and atp5b and atp5h and atp5e and atp5s) or (atp5l and atp5o and atp5f1 and atp5ia and atp5c1 and atp5j2 and atp5d and ATP6 and atp5a1 and ATP8 and atp5b and atp5h and atp5g1 and atp5e and atp5s)

6. sn-Glycerol-3-phosphate:(acceptor) 2-oxidoreductase Glycerophospholipid metabolism [mitochondria]
   Ubiquinone [mitochondrial matrix] + Glycerol 3-phosphate [cytoplasm] => Dihydroxyacetone phosphate [cytoplasm] + Ubiquinol [mitochondrial matrix]
   Genes: gpd2

7. cytochrome c oxidase, mitochondrial Complex IV [mitochondria], EC 1.9.3.1
   O2 [mitochondrial matrix] + 4 Ferrocytochrome C [mitochondrial inner membrane] + 8 H+ [mitochondrial matrix] => 2 H2O [mitochondrial matrix] + 4 H+ [Golgi apparatus lumen] + 4 Ferricytochrome c [mitochondrial inner membrane]
   Genes: (cox4i1 and cox5b2 and cox6a1 and cox6a2 and cox6b1 and cox6c and cox7a2b and cox7b and cox7c and cox8a and cyc1 and CYTB and uqcrb and uqcrc1 and uqcrc2b and uqcrfs1 and uqcrh and cox5ab and si:ch1073-325m22.2 and uqcrq and uqcr10) or (cox4i1 and cox5b2 and cox6a1 and cox6a2 and cox6b1 and cox6c and cox7a2b and cox7b and cox7c and cox8a and cyc1 and CYTB and uqcrb and uqcrc1 and uqcrc2b and uqcrfs1 and uqcrh and cox5aa and si:ch1073-325m22.2 and uqcrq and uqcr10) or (cox4i1 and cox5b2 and cox6a1 and cox6a2 and cox6b1 and cox6c and cox7a2a and cox7b and cox7c and cox8a and cyc1 and CYTB and uqcrb and uqcrc1 and uqcrc2b and uqcrfs1 and uqcrh and cox5ab and si:ch1073-325m22.2 and uqcrq and uqcr10) or (cox4i1 and cox5b2 and cox6a1 and cox6a2 and cox6b1 and cox6c and cox7a2a and cox7b and cox7c and cox8a and cyc1 and CYTB and uqcrb and uqcrc1 and uqcrc2b and uqcrfs1 and uqcrh and cox5aa and si:ch1073-325m22.2 and uqcrq and uqcr10) or (cox4i1 and cox5b1 and cox6a1 and cox6a2 and cox6b1 and cox6c and cox7a2b and cox7b and cox7c and cox8a and cyc1 and CYTB and uqcrb and uqcrc1 and uqcrc2b and uqcrfs1 and uqcrh and cox5ab and si:ch1073-325m22.2 and uqcrq and uqcr10) or (cox4i1 and cox5b1 and cox6a1 and cox6a2 and cox6b1 and cox6c and cox7a2b and cox7b and cox7c and cox8a and cyc1 and CYTB and uqcrb and uqcrc1 and uqcrc2b and uqcrfs1 and uqcrh and cox5aa and si:ch1073-325m22.2 and uqcrq and uqcr10) or (cox4i1 and cox5b1 and cox6a1 and cox6a2 and cox6b1 and cox6c and cox7a2a and cox7b and cox7c and cox8a and cyc1 and CYTB and uqcrb and uqcrc1 and uqcrc2b and uqcrfs1 and uqcrh and cox5ab and si:ch1073-325m22.2 and uqcrq and uqcr10) or (cox4i1 and cox5b1 and cox6a1 and cox6a2 and cox6b1 and cox6c and cox7a2a and cox7b and cox7c and cox8a and cyc1 and CYTB and uqcrb and uqcrc1 and uqcrc2b and uqcrfs1 and uqcrh and cox5aa and si:ch1073-325m22.2 and uqcrq and uqcr10)

8. ubiquinol-6 cytochrome c reductase, Complex III [mitochondria]
   2 H+ [mitochondrial matrix] + 2 Ferricytochrome c [mitochondrial inner membrane] + Ubiquinol [mitochondrial matrix] => 4 H+ [Golgi apparatus lumen] + Ubiquinone [mitochondrial matrix] + 2 Ferrocytochrome C [mitochondrial inner membrane]
   Genes: uqcrc1 and uqcrh and CYTB and si:ch1073-325m22.2 and uqcrc2b and cyc1 and uqcrfs1 and uqcrq and uqcrb and uqcr10

9. cytochrome c oxidase, mitochondrial Complex IV [mitochondria]
   O2 [mitochondrial matrix] + 7.92 H+ [mitochondrial matrix] + 4 Ferrocytochrome C [mitochondrial inner membrane] => 1.96 H2O [mitochondrial matrix] + 4 H+ [Golgi apparatus lumen] + 4 Ferricytochrome c [mitochondrial inner membrane] + 0.02 Superoxide anion [mitochondrial matrix]
   Genes: (cox4i1 and cox5b2 and cox6a1 and cox6a2 and cox6b1 and cox6c and cox7a2b and cox7b and cox7c and cox8a and cyc1 and CYTB and uqcrb and uqcrc1 and uqcrc2b and uqcrfs1 and uqcrh and cox5ab and si:ch1073-325m22.2 and uqcrq and uqcr10 and cox7a1 and COX1 and COX2 and COX3 and cox4i2 and cox6b2) or (cox4i1 and cox5b2 and cox6a1 and cox6a2 and cox6b1 and cox6c and cox7a2b and cox7b and cox7c and cox8a and cyc1 and CYTB and uqcrb and uqcrc1 and uqcrc2b and uqcrfs1 and uqcrh and cox5aa and si:ch1073-325m22.2 and uqcrq and uqcr10 and cox7a1 and COX1 and COX2 and COX3 and cox4i2 and cox6b2) or (cox4i1 and cox5b2 and cox6a1 and cox6a2 and cox6b1 and cox6c and cox7a2a and cox7b and cox7c and cox8a and cyc1 and CYTB and uqcrb and uqcrc1 and uqcrc2b and uqcrfs1 and uqcrh and cox5ab and si:ch1073-325m22.2 and uqcrq and uqcr10 and cox7a1 and COX1 and COX2 and COX3 and cox4i2 and cox6b2) or (cox4i1 and cox5b2 and cox6a1 and cox6a2 and cox6b1 and cox6c and cox7a2a and cox7b and cox7c and cox8a and cyc1 and CYTB and uqcrb and uqcrc1 and uqcrc2b and uqcrfs1 and uqcrh and cox5aa and si:ch1073-325m22.2 and uqcrq and uqcr10 and cox7a1 and COX1 and COX2 and COX3 and cox4i2 and cox6b2) or (cox4i1 and cox5b1 and cox6a1 and cox6a2 and cox6b1 and cox6c and cox7a2b and cox7b and cox7c and cox8a and cyc1 and CYTB and uqcrb and uqcrc1 and uqcrc2b and uqcrfs1 and uqcrh and cox5ab and si:ch1073-325m22.2 and uqcrq and uqcr10 and cox7a1 and COX1 and COX2 and COX3 and cox4i2 and cox6b2) or (cox4i1 and cox5b1 and cox6a1 and cox6a2 and cox6b1 and cox6c and cox7a2b and cox7b and cox7c and cox8a and cyc1 and CYTB and uqcrb and uqcrc1 and uqcrc2b and uqcrfs1 and uqcrh and cox5aa and si:ch1073-325m22.2 and uqcrq and uqcr10 and cox7a1 and COX1 and COX2 and COX3 and cox4i2 and cox6b2) or (cox4i1 and cox5b1 and cox6a1 and cox6a2 and cox6b1 and cox6c and cox7a2a and cox7b and cox7c and cox8a and cyc1 and CYTB and uqcrb and uqcrc1 and uqcrc2b and uqcrfs1 and uqcrh and cox5ab and si:ch1073-325m22.2 and uqcrq and uqcr10 and cox7a1 and COX1 and COX2 and COX3 and cox4i2 and cox6b2) or (cox4i1 and cox5b1 and cox6a1 and cox6a2 and cox6b1 and cox6c and cox7a2a and cox7b and cox7c and cox8a and cyc1 and CYTB and uqcrb and uqcrc1 and uqcrc2b and uqcrfs1 and uqcrh and cox5aa and si:ch1073-325m22.2 and uqcrq and uqcr10 and cox7a1 and COX1 and COX2 and COX3 and cox4i2 and cox6b2)

Subsystem: Oxidative Phosphorylation